Arginine and proline metabolism in an organism or community that the file does not name
Subsystem of SRR9220429.asm1 (Gibbons-Lab/2021_microbiome_course_data), a genome-scale metabolic model of an organism or community that the file does not name. It holds 59 reactions and 59 genes.
The model file names no subsystems; reactions are grouped by the subsystem or pathway that their identifiers have in BiGG, VMH, KEGG or MetaCyc, so a group may be only a fragment of its pathway.

- N2-Acetyl-L-ornithine + H2O => Acetate + Ornithine in the cytosol. Acetylornithine deacetylase (EC 3.5.1.14, 3.5.1.16), encoded by k141_122_11 or k141_1610_11. Rhea 15941, 15942; KEGG R00669; MetaNetX MNXR95377.
- Carbamoyl phosphate + Ornithine <=> L-Citrulline + H+ + Phosphate in the cytosol. Ornithine carbamoyltransferase (EC 2.1.3.3), encoded by k141_1362_115. Rhea 19513, 19514; KEGG R01398; MetaNetX MNXR102137.
- L-Aspartate + ATP + L-Citrulline => AMP + N(omega)-(L-Arginino)succinate + H+ + Diphosphate in the cytosol. Argininosuccinate synthase (EC 6.3.4.5), encoded by k141_122_8 or k141_2594_200 or k141_363_1. Rhea 10932, 10933; KEGG R01954; MetaNetX MNXR138060.
- N(omega)-(L-Arginino)succinate <=> L-Arginine + Fumarate in the cytosol. Argininosuccinate lyase (EC 4.3.2.1), encoded by k141_122_8 or k141_2594_200. Rhea 24020, 24021; KEGG R01086; MetaNetX MNXR138059.
- L-Arginine + H+ => Agmatine + CO2 in the cytosol. Arginine decarboxylase (EC 4.1.1.19), encoded by k141_2006_26 or k141_3104_31 or k141_398_2. Rhea 17641, 17642; KEGG R00566; MetaNetX MNXR95940.
- Agmatine + H2O => Putrescine + Urea in the cytosol. Agmatinase (EC 3.5.3.11), encoded by k141_3104_33. Rhea 13929, 13930; KEGG R01157; MetaNetX MNXR95554.
- 2-Oxoglutarate + Putrescine => 4-Aminobutanal + L-Glutamate in the cytosol. Putrescine Transaminase (EC 2.6.1.29, 2.6.1.82), encoded by k141_2569_9 or k141_2594_105. Rhea 23816, 23817; KEGG R01155; MetaNetX MNXR103337.
- 4-Aminobutanal + H2O + NAD+ => 4-Aminobutanoate + 2 H+ + NADH in the cytosol. Aminobutyraldehyde dehydrogenase (EC 1.2.1.-, 1.2.1.19, 1.2.1.3), encoded by k141_1516_2 or k141_1610_37 or k141_1765_58 or k141_2598_36 or k141_2643_18 or k141_2726_5. Rhea 19105, 19106; KEGG R02549; MetaNetX MNXR95191.
- 4-Aminobutanoate + 2-Oxoglutarate => L-Glutamate + Succinic semialdehyde in the cytosol. 4-aminobutyrate transaminase (EC 2.6.1.19), encoded by k141_1610_35 or k141_2428_151 or k141_2569_9. Rhea 23352, 23353; KEGG R01648; MetaNetX MNXR95186.
- Acetyl-CoA + L-Glutamate => N-Acetyl-L-glutamate + CoA + H+ in the cytosol. N-acetylglutamate synthase (EC 2.3.1.1), encoded by k141_2569_158 or k141_2598_40. Rhea 24292, 24293; KEGG R00259; MetaNetX MNXR95259.
- N-Acetyl-L-glutamate + ATP => N-Acetyl-L-glutamyl 5-phosphate + ADP in the cytosol. Acetylglutamate kinase (EC 2.7.2.8), encoded by k141_122_9. Rhea 14629, 14630; KEGG R02649; MetaNetX MNXR95256.
- N-Acetyl-L-glutamate 5-semialdehyde + NADP+ + Phosphate <=> N-Acetyl-L-glutamyl 5-phosphate + H+ + NADPH in the cytosol. N-acetyl-g-glutamyl-phosphate reductase (EC 1.2.1.38), encoded by k141_122_10. Rhea 21588, 21589; KEGG R03443; MetaNetX MNXR95530.
- N2-Acetyl-L-ornithine + 2-Oxoglutarate <=> N-Acetyl-L-glutamate 5-semialdehyde + L-Glutamate in the cytosol. Acetylornithine transaminase (EC 2.6.1.11), encoded by k141_1610_35 or k141_2428_151 or k141_2569_9 or k141_2594_105 or k141_2763_48. Rhea 18049, 18050; KEGG R02283; MetaNetX MNXR95388.
- N-Acetyl-L-glutamate 5-semialdehyde + H2O => Acetate + L-Glutamate 5-semialdehyde in the cytosol. N-acetylornithine deacetylase, encoded by k141_122_11. Rhea 30503, 30504; MetaNetX MNXR101860.
- 2-Oxoglutarate + Ornithine <=> L-Glutamate 5-semialdehyde + L-Glutamate in the cytosol. Ornithine transaminase (EC 2.6.1.13), encoded by k141_1114_1 or k141_2428_151 or k141_2594_105 or k141_2763_48. Rhea 25160, 25161; KEGG R00667; MetaNetX MNXR102220.
- ATP + L-Glutamate => ADP + L-Glutamate 5-phosphate in the cytosol. Glutamate 5-kinase (EC 2.7.2.11), encoded by k141_1765_96 or k141_1765_97. Rhea 14877, 14878; KEGG R00239; MetaNetX MNXR100277.
- L-Glutamate 5-phosphate + H+ + NADPH => L-Glutamate 5-semialdehyde + NADP+ + Phosphate in the cytosol. Glutamate-5-semialdehyde dehydrogenase (EC 1.2.1.41), encoded by k141_1765_96. Rhea 19541, 19542; KEGG R03313; MetaNetX MNXR99896.
- L-Glutamate 5-phosphate + H+ + NADH => L-Glutamate 5-semialdehyde + NAD+ + Phosphate in the cytosol. Glutamate 5 semialdehyde dehydrogenase (EC 1.2.1.41), encoded by k141_1765_96. MetaNetX MNXR99898.
- 2-keto-4-methylthiobutyrate + L-Glutamate => 2-Oxoglutarate + L-Methionine in the cytosol. 2-keto-4-methylthiobutyrate transamination (EC 2.6.1.5, 2.6.1.57), encoded by k141_2006_86. Rhea 25796, 25797; KEGG R07396; MetaNetX MNXR95923.
- 2-Oxoglutarate + L erythro 4 Hydroxyglutamate => 4 Hydroxy 2 oxoglutarate + L-Glutamate in the cytosol. L erythro 4 Hydroxyglutamate2 oxoglutarate aminotransferase (EC 2.6.1.23), encoded by k141_1840_94 or k141_1904_1 or k141_2006_86 or k141_2090_6 or k141_2598_31. MetaNetX MNXR97908.
- 2-Oxoglutarate + N2-Succinyl-L-ornithine => L-Glutamate + N2-Succinyl-L-glutamate 5-semialdehyde in the cytosol. Succinylornithine transaminase (EC 2.6.1.81), encoded by k141_2428_151 or k141_2763_48. Rhea 16953, 16954; KEGG R04217; MetaNetX MNXR104477.
- H2O + NAD+ + N2-Succinyl-L-glutamate 5-semialdehyde => 2 H+ + NADH + N2-Succinyl-L-glutamate in the cytosol. Succinylglutamic semialdehyde dehydrogenase (EC 1.2.1.71), encoded by k141_2428_153. Rhea 10812, 10813; KEGG R05049; MetaNetX MNXR104368.
- H2O + N2-Succinyl-L-glutamate => L-Glutamate + Succinate in the cytosol. Succinylglutamate desuccinylase (EC 3.5.1.96), encoded by k141_2428_155. Rhea 15169, 15170; KEGG R00411; MetaNetX MNXR104362.
- H2O + NAD+ + Succinic semialdehyde => 2 H+ + NADH + Succinate in the cytosol. Succinate-semialdehyde dehydrogenase (NAD) (EC 1.2.1.16, 1.2.1.24), encoded by k141_1840_162 or k141_2005_36 or k141_2569_8 or k141_2594_156. Rhea 13217, 13218; KEGG R00713; MetaNetX MNXR104540.
- H2O + NADP+ + Succinic semialdehyde => 2 H+ + NADPH + Succinate in the cytosol. Succinate-semialdehyde dehydrogenase (NADP) (EC 1.2.1.16, 1.2.1.79), encoded by k141_1516_2 or k141_1840_162 or k141_2005_36 or k141_2007_149 or k141_2569_8. Rhea 13213, 13214; KEGG R00714; MetaNetX MNXR104541.
- S-Adenosylmethioninamine + Putrescine => 5-Methylthioadenosine + H+ + Spermidine in the cytosol. Spermidine synthase (EC 2.5.1.16), encoded by k141_501_20. Rhea 12721, 12722; KEGG R01920; MetaNetX MNXR95860.
- 5-Methylthioadenosine + H2O => 5-Methylthio-D-ribose + Adenine in the cytosol. Methylthioadenosine nucleosidase (EC 3.2.2.16, 3.2.2.9), encoded by k141_2322_20 or k141_344_1. Rhea 13617, 13618; KEGG R01401; MetaNetX MNXR101744.
- 5-Methylthio-D-ribose + ATP => 5-Methylthio-5-deoxy-D-ribose 1-phosphate + ADP + H+ in the cytosol. 5-methylthioribose kinase (EC 2.7.1.100), no gene assigned. Rhea 22312, 22313; KEGG R04143; MetaNetX MNXR101760.
- 5-Methylthio-5-deoxy-D-ribose 1-phosphate <=> 5-Methylthio-5-deoxy-D-ribulose 1-phosphate in the cytosol. 5-methylthioribose-1-phosphate isomerase (EC 5.3.1.23), no gene assigned. Rhea 19989, 19990; KEGG R04420; MetaNetX MNXR101759.
- 5-Methylthio-5-deoxy-D-ribulose 1-phosphate => 2,3-diketo-5-methylthio-1-phosphopentane + H2O in the cytosol. 5-Methylthio-5-deoxy-D-ribulose 1-phosphate dehydratase (EC 4.2.1.109), no gene assigned. Rhea 15549, 15550; KEGG R07392; MetaNetX MNXR125830.
- ATP + Reduced glutathione + Spermidine => ADP + Glutathionylspermidine + H+ + Phosphate in the cytosol. Glutathionylspermidine synthetase (EC 6.3.1.8, 6.3.1.9), encoded by k141_2594_23. Rhea 21272, 21273; KEGG R01917; MetaNetX MNXR100438.
- Glutathionylspermidine + H2O => Reduced glutathione + Spermidine in the cytosol. Glutathionylspermidine amidase (EC 3.5.1.-, 3.5.1.78), encoded by k141_2594_23. Rhea 17173, 17174; KEGG R01918; MetaNetX MNXR100437.
- L-Arginine <=> D-Arginine in the cytosol. Arginine racemase, encoded by k141_2006_87.
- L-Arginine + Pyruvate <=> 2-Oxoarginine + L-Alanine in the cytosol. L Arginine pyruvate transaminase (EC 2.6.1.84), encoded by k141_1904_1. Rhea 13833, 13834; KEGG R08197; MetaNetX MNXR96038.
- 2-Oxoarginine + H+ => CO2 + 4-Guanidinobutanal in the cytosol. Oxoarginine decarboxylase (EC 4.1.1.75), no gene assigned. Rhea 11340, 11341; KEGG R03178; MetaNetX MNXR102132.
- 4-Guanidinobutanal + H2O + NAD+ => 4 Guanidinobutanoate + 2 H+ + NADH in the cytosol. 4 Guanidinobutanoate (EC 1.2.1.54), encoded by k141_1610_37. Rhea 14381, 14382; KEGG R03177; MetaNetX MNXR100083.
- 4 Guanidinobutanoate + H2O => 4-Aminobutanoate + Urea in the cytosol. 4-Guanidinobutanoate amidinohydrolase (EC 3.5.3.7), encoded by k141_3104_33. Rhea 19501, 19502; KEGG R01990; MetaNetX MNXR100467.
- L-Arginine + Succinyl-CoA => CoA + H+ + N2-Succinyl-L-arginine in the cytosol. Arginine succinyltransferase (EC 2.3.1.109), encoded by k141_2428_152. Rhea 15185, 15186; KEGG R00832; MetaNetX MNXR96115.
- 2 H2O + 2 H+ + N2-Succinyl-L-arginine => CO2 + 2 Ammonium + N2-Succinyl-L-ornithine in the cytosol. Succinylarginine dihydrolase (EC 3.5.3.23), encoded by k141_2428_154. Rhea 19533, 19534; KEGG R04189; MetaNetX MNXR104239.
- L-Citrulline + H+ + Phosphate => Carbamoyl phosphate + Ornithine in the cytosol. Ornithine carbamoyltransferase  catabolic, encoded by k141_1362_115.
- H+ + Ornithine => CO2 + Putrescine in the cytosol. Ornithine Decarboxylase (EC 4.1.1.17), encoded by k141_283_9 or k141_3104_3. Rhea 22964, 22965; KEGG R00670; MetaNetX MNXR102209.
- Ornithine <=> Ammonium + L-Proline in the cytosol. Ornithine cyclodeaminase (EC 4.3.1.12), no gene assigned. Rhea 24368, 24369; KEGG R00671; MetaNetX MNXR102218.
- FAD + L-Proline => 1-Pyrroline-5-carboxylate + FADH2 + H+ in the cytosol. Proline dehydrogenase (EC 1.5.-.-, 1.5.99.8), encoded by k141_310_31. Rhea 26124, 26125; KEGG R10507; MetaNetX MNXR103187.
- 1-Pyrroline-5-carboxylate + 2 H2O + NAD+ => L-Glutamate + H+ + NADH in the cytosol. 1-pyrroline-5-carboxylate dehydrogenase (EC 1.2.1.88, 1.5.1.12), encoded by k141_310_31. Rhea 16417, 16418; KEGG R00707; MetaNetX MNXR102301.
- 1-Pyrroline-5-carboxylate + 2 H+ + NADPH => NADP+ + L-Proline in the cytosol. Pyrroline-5-carboxylate reductase (EC 1.5.1.2), encoded by k141_2529_7. Rhea 14109, 14110; KEGG R01251; MetaNetX MNXR102302.
- L-Proline + Ubiquinone-8 => 1-Pyrroline-5-carboxylate + H+ + Ubiquinol-8 in the cytosol. Proline dehydrogenase (q8), encoded by k141_310_31.
- 1-Pyrroline-5-carboxylate + 2 H+ + NADH => NAD+ + L-Proline in the cytosol. Pyrroline-5-carboxylate reductase(nadh) (EC 1.5.1.2, 1.5.99.8), encoded by k141_2529_7. Rhea 14105, 14106; KEGG R01248; MetaNetX MNXR102303.
- L-Proline <=> D-Proline + H+ in the cytosol. PROR, no gene assigned.
- S-Adenosyl-L-methionine + H+ => S-Adenosylmethioninamine + CO2 in the cytosol. Adenosylmethionine decarboxylase (EC 4.1.1.50), encoded by k141_501_21. Rhea 15981, 15982; KEGG R00178; MetaNetX MNXR95455.
- H2O + L-Prolinylglycine => Glycine + L-Proline in the cytosol. Aminopeptidase (pro-gly), encoded by k141_1362_121 or k141_1765_102 or k141_2007_223 or k141_2090_2. Rhea 28799, 28800; MetaNetX MNXR95829.
- L-Arginine + H+ => Agmatine + CO2 in the periplasm. Arginine decarboxylase (EC 4.1.1.19), encoded by k141_3104_31. Rhea 17641, 17642; KEGG R00566; MetaNetX MNXR95940.
- 2 ATP + L-Glutamine + H2O + Bicarbonate => 2 ADP + Carbamoyl phosphate + L-Glutamate + 2 H+ + Phosphate in the cytosol. Carbamoyl-phosphate synthase (glutamine-hydrolysing) (EC 6.3.5.5), encoded by k141_308_1 or k141_501_104 or k141_501_105 or (k141_308_1 and k141_501_105) or (k141_501_104 and k141_501_105). Rhea 18633, 18634; KEGG R00575; MetaNetX MNXR96485.
- L 1 Pyrroline 3 hydroxy 5 carboxylate + 2 H+ + NADH => Trans 4 Hydroxy L proline + NAD+ in the cytosol. L hydroxyproline reductase  NAD (EC 1.5.1.12, 1.5.1.2), encoded by k141_2529_7. KEGG R03291; MetaNetX MNXR100698.
- L 1 Pyrroline 3 hydroxy 5 carboxylate + 2 H+ + NADPH <=> Trans 4 Hydroxy L proline + NADP+ in the cytosol. L hydroxyproline reductase  NADP (EC 1.5.1.12, 1.5.1.2), encoded by k141_2529_7. KEGG R03293; MetaNetX MNXR100699.
- Trans 4 Hydroxy L proline + NAD+ <=> L 1 Pyrroline 3 hydroxy 5 carboxylate + 2 H+ + NADH in the cytosol. Trans-4-Hydroxy-L-proline:NAD+ 5-oxidoreductase Arginine and proline metabolism EC:1.5.1.2 (EC 1.5.1.12), encoded by k141_310_31. KEGG R03291; MetaNetX MNXR100698.
- L 1 Pyrroline 3 hydroxy 5 carboxylate + 2 H2O + NAD+ => L erythro 4 Hydroxyglutamate + H+ + NADH in the cytosol. L-1-pyrroline-3-hydroxy-5-carboxylate dehydrogenase (EC 1.2.1.88, 1.5.1.12), encoded by k141_310_31. Rhea 31155, 31156; KEGG R04444; MetaNetX MNXR102616.
- L 1 Pyrroline 3 hydroxy 5 carboxylate + NADH + 2 H+ => Trans 4 Hydroxy L proline + NAD+ in the cytosol. PY5CCR, encoded by k141_2529_7.
- L 1 Pyrroline 3 hydroxy 5 carboxylate + NADPH + 2 H+ => Trans 4 Hydroxy L proline + NADP+ in the cytosol. PY5CCR2, encoded by k141_2529_7.
- L 1 Pyrroline 3 hydroxy 5 carboxylate + 2 H2O + NADP+ => L erythro 4 Hydroxyglutamate + H+ + NADPH in the cytosol. PY5CDHE, encoded by k141_310_31.